Reactions with no subsystem in an organism or community that the file does not name (part 307 of 453)
Subsystem of ATLASmodel_new (apachecolab/GEM-Generation-Pipeline), a genome-scale metabolic model of an organism or community that the file does not name. It holds 133845 reactions.

88338. R90667
   Cytidine + 5-Phosphonooxy-L-lysine <=> CMP + L-Hydroxylysine

88339. R91171
   Erythritol + 5-Phosphonooxy-L-lysine <=> D-Erythritol 4-phosphate + L-Hydroxylysine

88340. R91366
   (R)-Pantoate + 5-Phosphonooxy-L-lysine <=> L-Hydroxylysine + (R)-4-Phosphopantoate

88341. R91511
   Deoxyuridine + 5-Phosphonooxy-L-lysine <=> dUMP + L-Hydroxylysine

88342. R91672
   Pyridoxamine + 5-Phosphonooxy-L-lysine <=> Pyridoxamine phosphate + L-Hydroxylysine

88343. R91824
   Deoxyadenosine + 5-Phosphonooxy-L-lysine <=> dAMP + L-Hydroxylysine

88344. R91982
   D-Glyceraldehyde + 5-Phosphonooxy-L-lysine <=> D-Glyceraldehyde 3-phosphate + L-Hydroxylysine

88345. R91928
   D-Glyceraldehyde + 1D-myo-Inositol 1,3,4,5,6-pentakisphosphate <=> D-Glyceraldehyde 3-phosphate + 1D-myo-Inositol 1,3,4,6-tetrakisphosphate

88346. R91929
   D-Glyceraldehyde + 1D-myo-Inositol 1,3,4,5,6-pentakisphosphate <=> D-Glyceraldehyde 3-phosphate + 1D-myo-Inositol 3,4,5,6-tetrakisphosphate

88347. R91930
   D-Glyceraldehyde + 2-Dehydro-3-deoxy-6-phospho-D-galactonate <=> D-Glyceraldehyde 3-phosphate + 2-Dehydro-3-deoxy-D-gluconate

88348. R91931
   D-Glyceraldehyde + Myosin heavy-chain phosphate <=> D-Glyceraldehyde 3-phosphate + Myosin heavy chain

88349. R91932
   D-Glyceraldehyde + 1D-myo-Inositol 3,4,5,6-tetrakisphosphate <=> D-Glyceraldehyde 3-phosphate + 1D-myo-Inositol 1,3,4-trisphosphate

88350. R86534
   dGMP + 1D-myo-Inositol 1,3,4-trisphosphate <=> dGDP + D-myo-Inositol 3,4-bisphosphate

88351. R86775
   dTDP + 1D-myo-Inositol 1,3,4-trisphosphate <=> dTTP + D-myo-Inositol 3,4-bisphosphate

88352. R87071
   dTMP + 1D-myo-Inositol 1,3,4-trisphosphate <=> dTDP + D-myo-Inositol 3,4-bisphosphate

88353. R87901
   Thiamine + 1D-myo-Inositol 1,3,4-trisphosphate <=> Thiamin monophosphate + D-myo-Inositol 3,4-bisphosphate

88354. R88105
   Xylitol + 1D-myo-Inositol 1,3,4-trisphosphate <=> D-Ribitol 5-phosphate + D-myo-Inositol 3,4-bisphosphate

88355. R88363
   Guanosine + 1D-myo-Inositol 1,3,4-trisphosphate <=> GMP + D-myo-Inositol 3,4-bisphosphate

88356. R76170
   GMP + D-Arabinose 5-phosphate <=> GDP + L-Arabinose

88357. R77440
   5'-Phosphomononucleotide + L-Arabinose <=> Nucleoside + D-Arabinose 5-phosphate

88358. R77429
   5'-Phosphomononucleotide + 4-Hydroxy-L-threonine <=> Nucleoside + O-Phospho-4-hydroxy-L-threonine

88359. R58803
   1-(p-Hydroxyphenyl)ethylamine + 2-Oxo-3-hydroxy-4-phosphobutanoate <=> O-Phospho-4-hydroxy-L-threonine + 4'-Hydroxyacetophenone

88360. R59028
   Dopamine + 2-Oxo-3-hydroxy-4-phosphobutanoate <=> 3,4-Dihydroxyphenylacetaldehyde + O-Phospho-4-hydroxy-L-threonine

88361. R58994
   Dopamine + Glyoxal <=> 3,4-Dihydroxyphenylacetaldehyde + Aminoacetaldehyde

88362. R58995
   Dopamine + 3''-Deamino-3''-oxonicotianamine <=> 3,4-Dihydroxyphenylacetaldehyde + Nicotianamine

88363. R58999
   Dopamine + Hydroxypyruvaldehyde phosphate <=> 3,4-Dihydroxyphenylacetaldehyde + 3-Amino-2-oxopropyl phosphate

88364. R59002
   Dopamine + Pyruvophenone <=> 3,4-Dihydroxyphenylacetaldehyde + D-Cathinone

88365. R59010
   Dopamine + Malonaldehyde <=> 3,4-Dihydroxyphenylacetaldehyde + 3-Aminopropanal

88366. R59018
   Dopamine + S-(4-Bromophenyl)-mercaptopyruvate <=> S-(4-Bromophenyl)-L-cysteine + 3,4-Dihydroxyphenylacetaldehyde

88367. R58792
   1-(p-Hydroxyphenyl)ethylamine + S-(4-Bromophenyl)-mercaptopyruvate <=> S-(4-Bromophenyl)-L-cysteine + 4'-Hydroxyacetophenone

88368. R59040
   S-(4-Bromophenyl)-L-cysteine + Glyoxal <=> S-(4-Bromophenyl)-mercaptopyruvate + Aminoacetaldehyde

88369. R59041
   S-(4-Bromophenyl)-L-cysteine + 3''-Deamino-3''-oxonicotianamine <=> S-(4-Bromophenyl)-mercaptopyruvate + Nicotianamine

88370. R59045
   S-(4-Bromophenyl)-L-cysteine + Hydroxypyruvaldehyde phosphate <=> S-(4-Bromophenyl)-mercaptopyruvate + 3-Amino-2-oxopropyl phosphate

88371. R59048
   S-(4-Bromophenyl)-mercaptopyruvate + D-Cathinone <=> S-(4-Bromophenyl)-L-cysteine + Pyruvophenone

88372. R59097
   N6-Acetyl-LL-2,6-diaminoheptanedioate + Pyruvophenone <=> N-Acetyl-L-2-amino-6-oxopimelate + D-Cathinone

88373. R59020
   Dopamine + N-Acetyl-L-2-amino-6-oxopimelate <=> 3,4-Dihydroxyphenylacetaldehyde + N6-Acetyl-LL-2,6-diaminoheptanedioate

88374. R59019
   Dopamine + N-Succinyl-2-L-amino-6-oxoheptanedioate <=> 3,4-Dihydroxyphenylacetaldehyde + N-Succinyl-LL-2,6-diaminoheptanedioate

88375. R59021
   Dopamine + 3-Methoxy-4-hydroxyphenylacetaldehyde <=> 3,4-Dihydroxyphenylacetaldehyde + 3-Methoxytyramine

88376. R59023
   Dopamine + 3-Methoxy-4-hydroxyphenylglycolaldehyde <=> 3,4-Dihydroxyphenylacetaldehyde + L-Normetanephrine

88377. R59024
   Dopamine + 4-(2-Amino-5-hydroxyphenyl)-2,4-dioxobutanoate <=> 3,4-Dihydroxyphenylacetaldehyde + 5-Hydroxykynurenine

88378. R59025
   3,4-Dihydroxyphenylacetaldehyde + 2,5-Diaminohexanoate <=> Dopamine + 2-Amino-5-oxohexanoate

88379. R59026
   Dopamine + Methylimidazole acetaldehyde <=> 3,4-Dihydroxyphenylacetaldehyde + N-Methylhistamine

88380. R59027
   Dopamine + Parapyruvate <=> 3,4-Dihydroxyphenylacetaldehyde + 4-Hydroxy-4-methylglutamate

88381. R59029
   3,4-Dihydroxyphenylacetaldehyde + Clavaminic acid <=> Dopamine + Clavulanate-9-aldehyde

88382. R59030
   Dopamine + Aminoacetaldehyde <=> 3,4-Dihydroxyphenylacetaldehyde + Ethylendiamine dihydroiodide

88383. R58707
   N2-Succinyl-L-ornithine + Aminoacetaldehyde <=> N-Succinyl-L-glutamate 5-semialdehyde + Ethylendiamine dihydroiodide

88384. R58805
   1-(p-Hydroxyphenyl)ethylamine + Aminoacetaldehyde <=> 4'-Hydroxyacetophenone + Ethylendiamine dihydroiodide

88385. R59075
   S-(4-Bromophenyl)-mercaptopyruvate + Ethylendiamine dihydroiodide <=> S-(4-Bromophenyl)-L-cysteine + Aminoacetaldehyde

88386. R59055
   S-(4-Bromophenyl)-L-cysteine + Methylselenopyruvate <=> S-(4-Bromophenyl)-mercaptopyruvate + Se-Methyl-L-selenocysteine

88387. R59056
   S-(4-Bromophenyl)-mercaptopyruvate + 3-Aminopropanal <=> S-(4-Bromophenyl)-L-cysteine + Malonaldehyde

88388. R59105
   N-Acetyl-L-2-amino-6-oxopimelate + 3-Aminopropanal <=> N6-Acetyl-LL-2,6-diaminoheptanedioate + Malonaldehyde

88389. R59145
   N-Succinyl-2-L-amino-6-oxoheptanedioate + 3-Aminopropanal <=> N-Succinyl-LL-2,6-diaminoheptanedioate + Malonaldehyde

88390. R59187
   3-Aminopropanal + Methylimidazole acetaldehyde <=> N-Methylhistamine + Malonaldehyde

88391. R59226
   2,5-Diaminohexanoate + Malonaldehyde <=> 3-Aminopropanal + 2-Amino-5-oxohexanoate

88392. R59262
   3-Aminopropanal + 3''-Deamino-3''-oxonicotianamine <=> Nicotianamine + Malonaldehyde

88393. R59309
   4-Oxoglutaramate + 3-Aminopropanal <=> Isoglutamine + Malonaldehyde

88394. R59289
   4-Oxoglutaramate + beta-Phenylalanoyl-CoA <=> Benzoyl acetyl-CoA + Isoglutamine

88395. R59291
   4-Oxoglutaramate + Pentahomomethionine <=> Isoglutamine + 2-Oxo-9-methylthiononanoic acid

88396. R59292
   Isoglutamine + 2-Oxo-10-methylthiodecanoic acid <=> 4-Oxoglutaramate + Hexahomomethionine

88397. R59329
   3-Methoxytyramine + 2-Oxo-10-methylthiodecanoic acid <=> 3-Methoxy-4-hydroxyphenylacetaldehyde + Hexahomomethionine

88398. R59364
   L-Normetanephrine + 2-Oxo-10-methylthiodecanoic acid <=> 3-Methoxy-4-hydroxyphenylglycolaldehyde + Hexahomomethionine

88399. R59404
   5-Hydroxykynurenine + 2-Oxo-10-methylthiodecanoic acid <=> 4-(2-Amino-5-hydroxyphenyl)-2,4-dioxobutanoate + Hexahomomethionine

88400. R59437
   3-Aminopropanal + 2-Oxo-10-methylthiodecanoic acid <=> Hexahomomethionine + Malonaldehyde

88401. R59469
   Se-Methyl-L-selenocysteine + 2-Oxo-10-methylthiodecanoic acid <=> Hexahomomethionine + Methylselenopyruvate

88402. R59502
   4-Hydroxy-4-methylglutamate + 2-Oxo-10-methylthiodecanoic acid <=> Parapyruvate + Hexahomomethionine

88403. R59533
   2-Oxo-3-hydroxy-4-phosphobutanoate + Hexahomomethionine <=> O-Phospho-4-hydroxy-L-threonine + 2-Oxo-10-methylthiodecanoic acid

88404. R59567
   Clavaminic acid + 2-Oxo-10-methylthiodecanoic acid <=> Clavulanate-9-aldehyde + Hexahomomethionine

88405. R59594
   Glyoxal + Hexahomomethionine <=> Aminoacetaldehyde + 2-Oxo-10-methylthiodecanoic acid

88406. R59618
   2-Oxo-10-methylthiodecanoic acid + Ethylendiamine dihydroiodide <=> Aminoacetaldehyde + Hexahomomethionine

88407. R59645
   2-Oxo-10-methylthiodecanoic acid + L-beta-Phenylalanine <=> 3-Oxo-3-phenylpropanoate + Hexahomomethionine

88408. R59669
   beta-Phenylalanoyl-CoA + 2-Oxo-10-methylthiodecanoic acid <=> Benzoyl acetyl-CoA + Hexahomomethionine

88409. R59696
   Amphetamine + 2-Oxo-10-methylthiodecanoic acid <=> Phenylacetone + Hexahomomethionine

88410. R59520
   Parapyruvate + Amphetamine <=> 4-Hydroxy-4-methylglutamate + Phenylacetone

88411. R59550
   2-Oxo-3-hydroxy-4-phosphobutanoate + Amphetamine <=> O-Phospho-4-hydroxy-L-threonine + Phenylacetone

88412. R59560
   Clavaminic acid + Phenylacetone <=> Clavulanate-9-aldehyde + Amphetamine

88413. R57060
   (S)-Ureidoglycine + Clavulanate-9-aldehyde <=> Oxalureate + Clavaminic acid

88414. R57523
   1-Phenylethylamine + Clavulanate-9-aldehyde <=> Clavaminic acid + Acetophenone

88415. R58657
   Clavaminic acid + 2-Aminomalonate semialdehyde <=> 3-Amino-L-alanine + Clavulanate-9-aldehyde

88416. R58660
   2-Aminomalonate semialdehyde + beta-Phenylalanoyl-CoA <=> 3-Amino-L-alanine + Benzoyl acetyl-CoA

88417. R59762
   1-Aminomethylphosphonic acid + 2-Aminomalonate semialdehyde <=> 3-Amino-L-alanine + Formylphosphonate

88418. R59741
   1-Aminomethylphosphonic acid + Hydroxypyruvaldehyde phosphate <=> 3-Amino-2-oxopropyl phosphate + Formylphosphonate

88419. R59742
   1-Aminomethylphosphonic acid + 2-Oxo-8-methylthiooctanoic acid <=> Tetrahomomethionine + Formylphosphonate

88420. R59327
   3-Methoxytyramine + 2-Oxo-8-methylthiooctanoic acid <=> 3-Methoxy-4-hydroxyphenylacetaldehyde + Tetrahomomethionine

88421. R59362
   L-Normetanephrine + 2-Oxo-8-methylthiooctanoic acid <=> 3-Methoxy-4-hydroxyphenylglycolaldehyde + Tetrahomomethionine

88422. R59401
   5-Hydroxykynurenine + 2-Oxo-8-methylthiooctanoic acid <=> 4-(2-Amino-5-hydroxyphenyl)-2,4-dioxobutanoate + Tetrahomomethionine

88423. R59434
   3-Aminopropanal + 2-Oxo-8-methylthiooctanoic acid <=> Tetrahomomethionine + Malonaldehyde

88424. R59466
   Se-Methyl-L-selenocysteine + 2-Oxo-8-methylthiooctanoic acid <=> Tetrahomomethionine + Methylselenopyruvate

88425. R59500
   Parapyruvate + Tetrahomomethionine <=> 4-Hydroxy-4-methylglutamate + 2-Oxo-8-methylthiooctanoic acid

88426. R59531
   2-Oxo-3-hydroxy-4-phosphobutanoate + Tetrahomomethionine <=> O-Phospho-4-hydroxy-L-threonine + 2-Oxo-8-methylthiooctanoic acid

88427. R59564
   Clavaminic acid + 2-Oxo-8-methylthiooctanoic acid <=> Clavulanate-9-aldehyde + Tetrahomomethionine

88428. R59591
   Glyoxal + Tetrahomomethionine <=> Aminoacetaldehyde + 2-Oxo-8-methylthiooctanoic acid

88429. R59616
   2-Oxo-8-methylthiooctanoic acid + Ethylendiamine dihydroiodide <=> Aminoacetaldehyde + Tetrahomomethionine

88430. R59643
   2-Oxo-8-methylthiooctanoic acid + L-beta-Phenylalanine <=> 3-Oxo-3-phenylpropanoate + Tetrahomomethionine

88431. R59667
   beta-Phenylalanoyl-CoA + 2-Oxo-8-methylthiooctanoic acid <=> Benzoyl acetyl-CoA + Tetrahomomethionine

88432. R59693
   Amphetamine + 2-Oxo-8-methylthiooctanoic acid <=> Phenylacetone + Tetrahomomethionine

88433. R59587
   Amphetamine + Glyoxal <=> Aminoacetaldehyde + Phenylacetone

88434. R59632
   Aminoacetaldehyde + Amphetamine <=> Phenylacetone + Ethylendiamine dihydroiodide

88435. R59658
   Phenylacetone + L-beta-Phenylalanine <=> 3-Oxo-3-phenylpropanoate + Amphetamine

88436. R58708
   N-Succinyl-L-glutamate 5-semialdehyde + L-beta-Phenylalanine <=> N2-Succinyl-L-ornithine + 3-Oxo-3-phenylpropanoate

88437. R58706
   N-Succinyl-L-glutamate 5-semialdehyde + Clavaminic acid <=> N2-Succinyl-L-ornithine + Clavulanate-9-aldehyde

88438. R58709
   N-Succinyl-L-glutamate 5-semialdehyde + beta-Phenylalanoyl-CoA <=> N2-Succinyl-L-ornithine + Benzoyl acetyl-CoA

88439. R58710
   1-(p-Hydroxyphenyl)ethylamine + N-Succinyl-L-glutamate 5-semialdehyde <=> N2-Succinyl-L-ornithine + 4'-Hydroxyacetophenone

88440. R130051
   H2O + N2-Succinyl-L-ornithine <=> Succinate + L-Ornithine

88441. R117993
   Succinate + (2S)-2-Methylacyl-CoA <=> Succinyl-CoA + 2-Arylpropionate

88442. R1644
   2-Aryl-2-methylmalonate <=> CO2 + 2-Arylpropionate

88443. R118263
   Malonyl-CoA + 2-Arylpropionate <=> Malonate + (2S)-2-Methylacyl-CoA

88444. R118217
   Malonate + Itaconyl-CoA <=> Malonyl-CoA + Itaconate

88445. R118341
   Itaconate + beta-Alanyl-CoA <=> beta-Alanine + Itaconyl-CoA

88446. R119027
   Citrate + Itaconyl-CoA <=> Itaconate + (3S)-Citryl-CoA

88447. R119341
   (S)-Lactate + Itaconyl-CoA <=> Itaconate + Lactoyl-CoA

88448. R119567
   3-Oxopropanoate + Itaconyl-CoA <=> Itaconate + 3-Oxopropionyl-CoA

88449. R118133
   Carboxylate + 3-Oxopropionyl-CoA <=> Acyl-CoA|Acylcoenzyme A| + 3-Oxopropanoate

88450. R118865
   (S)-Malate + 3-Oxopropionyl-CoA <=> 3-Oxopropanoate + L-Malyl-CoA

88451. R119078
   Citrate + 3-Oxopropionyl-CoA <=> 3-Oxopropanoate + (3S)-Citryl-CoA

88452. R119245
   Acetoacetate + 3-Oxopropionyl-CoA <=> 3-Oxopropanoate + Acetoacetyl-CoA

88453. R119392
   (S)-Lactate + 3-Oxopropionyl-CoA <=> 3-Oxopropanoate + Lactoyl-CoA

88454. R119504
   Arachidonate + 3-Oxopropionyl-CoA <=> 3-Oxopropanoate + Arachidonyl-CoA

88455. R119481
   Arachidonate + Tetradecanoyl-CoA <=> Arachidonyl-CoA + Tetradecanoic acid

88456. R119482
   Arachidonate + 4-Aminobutanoyl-CoA <=> 4-Aminobutanoate + Arachidonyl-CoA

88457. R119483
   Arachidonyl-CoA + 3-Methylbutanoic acid <=> Arachidonate + 3-Methylbutanoyl-CoA

88458. R119484
   Arachidonate + gamma-Linolenoyl-CoA <=> Arachidonyl-CoA + (6Z,9Z,12Z)-Octadecatrienoic acid

88459. R119485
   Arachidonate + 2-Hydroxyglutaryl-CoA <=> (R)-2-Hydroxyglutarate + Arachidonyl-CoA

88460. R119486
   Arachidonyl-CoA + 2-Succinylbenzoate <=> Arachidonate + 2-Succinylbenzoyl-CoA

88461. R119487
   Arachidonyl-CoA + 5-Hydroxypentanoate <=> Arachidonate + 5-Hydroxypentanoyl-CoA

88462. R119488
   Arachidonate + 2-Methylbut-2-enoyl-CoA <=> Arachidonyl-CoA + Tiglic acid

88463. R119490
   Arachidonate + 8,11,14-Eicosatrienoyl-CoA <=> Arachidonyl-CoA + (8Z,11Z,14Z)-Icosatrienoic acid

88464. R119491
   Arachidonate + 3-Hydroxy-2-methylpropanoyl-CoA <=> 3-Hydroxy-2-methylpropanoate + Arachidonyl-CoA

88465. R119065
   Citrate + 3-Hydroxy-2-methylpropanoyl-CoA <=> (3S)-Citryl-CoA + 3-Hydroxy-2-methylpropanoate

88466. R119217
   Acetoacetate + 3-Hydroxy-2-methylpropanoyl-CoA <=> Acetoacetyl-CoA + 3-Hydroxy-2-methylpropanoate

88467. R119379
   (S)-Lactate + 3-Hydroxy-2-methylpropanoyl-CoA <=> Lactoyl-CoA + 3-Hydroxy-2-methylpropanoate

88468. R119603
   3-Oxopropanoate + 3-Hydroxy-2-methylpropanoyl-CoA <=> 3-Hydroxy-2-methylpropanoate + 3-Oxopropionyl-CoA

88469. R119670
   p-Coumaroyl-CoA + 3-Hydroxy-2-methylpropanoate <=> 4-Coumarate + 3-Hydroxy-2-methylpropanoyl-CoA

88470. R119959
   Oxalyl-CoA + 3-Hydroxy-2-methylpropanoate <=> Oxalate + 3-Hydroxy-2-methylpropanoyl-CoA

88471. R119949
   Oxalyl-CoA + (9Z)-Octadecenoic acid <=> Oxalate + Oleoyl-CoA

88472. R119950
   Oxalyl-CoA + Pentanoate <=> Oxalate + Pentanoyl-CoA

88473. R119951
   Oxalyl-CoA + Citramalate <=> Oxalate + Citramalyl-CoA

88474. R119952
   Oxalyl-CoA + 3-Oxoadipate <=> Oxalate + 3-Oxoadipyl-CoA

88475. R119051
   (3S)-Citryl-CoA + 3-Oxoadipate <=> Citrate + 3-Oxoadipyl-CoA

88476. R119015
   Citrate + 3-(Methylthio)propanoyl-CoA <=> (3S)-Citryl-CoA + 3-(Methylthio)propanoate

88477. R119016
   Citrate + p-Coumaroyl-CoA <=> (3S)-Citryl-CoA + 4-Coumarate

88478. R119023
   Citrate + Sinapoyl-CoA <=> Sinapate + (3S)-Citryl-CoA

88479. R119102
   Propanoate + Sinapoyl-CoA <=> Propanoyl-CoA + Sinapate

88480. R119337
   (S)-Lactate + Sinapoyl-CoA <=> Sinapate + Lactoyl-CoA

88481. R119563
   3-Oxopropanoate + Sinapoyl-CoA <=> Sinapate + 3-Oxopropionyl-CoA

88482. R119523
   3-Oxopropanoate + Deoxycholoyl-CoA <=> Deoxycholic acid + 3-Oxopropionyl-CoA

88483. R119694
   p-Coumaroyl-CoA + Deoxycholic acid <=> 4-Coumarate + Deoxycholoyl-CoA

88484. R119983
   Oxalyl-CoA + Deoxycholic acid <=> Oxalate + Deoxycholoyl-CoA

88485. R120222
   4-Aminobutanoyl-CoA + Deoxycholic acid <=> 4-Aminobutanoate + Deoxycholoyl-CoA

88486. R120355
   Long-chain carboxylate + Deoxycholoyl-CoA <=> Deoxycholic acid + Short-chain acyl-CoA

88487. R120259
   4-Aminobutanoate + Short-chain acyl-CoA <=> Long-chain carboxylate + 4-Aminobutanoyl-CoA

88488. R118843
   (S)-Malate + 4-Aminobutanoyl-CoA <=> 4-Aminobutanoate + L-Malyl-CoA

88489. R119056
   Citrate + 4-Aminobutanoyl-CoA <=> 4-Aminobutanoate + (3S)-Citryl-CoA

88490. R119208
   Acetoacetate + 4-Aminobutanoyl-CoA <=> Acetoacetyl-CoA + 4-Aminobutanoate

88491. R119185
   Acetoacetate + Pentanoyl-CoA <=> Acetoacetyl-CoA + Pentanoate

88492. R119186
   Acetoacetate + Propenoyl-CoA <=> Acetoacetyl-CoA + Acrylic acid

88493. R119187
   Acetoacetyl-CoA + Citramalate <=> Acetoacetate + Citramalyl-CoA

88494. R119188
   Acetoacetyl-CoA + 2-Methylbutyrate <=> Acetoacetate + 2-Methylbutanoyl-CoA

88495. R119189
   Acetoacetyl-CoA + Pimelate <=> Acetoacetate + 6-Carboxyhexanoyl-CoA

88496. R119194
   Acetoacetate + Choloyl-CoA <=> Acetoacetyl-CoA + Cholic acid

88497. R119198
   Acetoacetate + Octanoyl-CoA <=> Acetoacetyl-CoA + Octanoic acid

88498. R119200
   Acetoacetate + Eicosanoyl-CoA <=> Acetoacetyl-CoA + Icosanoic acid

88499. R119203
   Acetoacetyl-CoA + 3-Oxoadipate <=> Acetoacetate + 3-Oxoadipyl-CoA

88500. R119207
   Acetoacetate + Tetradecanoyl-CoA <=> Acetoacetyl-CoA + Tetradecanoic acid

88501. R119209
   Acetoacetyl-CoA + 3-Methylbutanoic acid <=> Acetoacetate + 3-Methylbutanoyl-CoA

88502. R119210
   Acetoacetate + gamma-Linolenoyl-CoA <=> Acetoacetyl-CoA + (6Z,9Z,12Z)-Octadecatrienoic acid

88503. R119211
   Acetoacetate + 2-Hydroxyglutaryl-CoA <=> Acetoacetyl-CoA + (R)-2-Hydroxyglutarate

88504. R119212
   Acetoacetyl-CoA + 2-Succinylbenzoate <=> Acetoacetate + 2-Succinylbenzoyl-CoA

88505. R119213
   Acetoacetyl-CoA + 5-Hydroxypentanoate <=> Acetoacetate + 5-Hydroxypentanoyl-CoA

88506. R119214
   Acetoacetate + 2-Methylbut-2-enoyl-CoA <=> Acetoacetyl-CoA + Tiglic acid

88507. R119216
   Acetoacetate + 8,11,14-Eicosatrienoyl-CoA <=> Acetoacetyl-CoA + (8Z,11Z,14Z)-Icosatrienoic acid

88508. R118851
   (S)-Malate + 8,11,14-Eicosatrienoyl-CoA <=> (8Z,11Z,14Z)-Icosatrienoic acid + L-Malyl-CoA

88509. R119064
   Citrate + 8,11,14-Eicosatrienoyl-CoA <=> (3S)-Citryl-CoA + (8Z,11Z,14Z)-Icosatrienoic acid

88510. R119377
   (S)-Lactate + 8,11,14-Eicosatrienoyl-CoA <=> Lactoyl-CoA + (8Z,11Z,14Z)-Icosatrienoic acid

88511. R119602
   3-Oxopropanoate + 8,11,14-Eicosatrienoyl-CoA <=> (8Z,11Z,14Z)-Icosatrienoic acid + 3-Oxopropionyl-CoA

88512. R119690
   p-Coumaroyl-CoA + (8Z,11Z,14Z)-Icosatrienoic acid <=> 4-Coumarate + 8,11,14-Eicosatrienoyl-CoA

88513. R119979
   Oxalyl-CoA + (8Z,11Z,14Z)-Icosatrienoic acid <=> Oxalate + 8,11,14-Eicosatrienoyl-CoA

88514. R119954
   Oxalyl-CoA + 4-Hydroxybutanoic acid <=> Oxalate + 4-Hydroxybutyryl-CoA

88515. R119955
   Oxalyl-CoA + 3-Hydroxypropanoate <=> Oxalate + 3-Hydroxypropionyl-CoA

88516. R119956
   Oxalyl-CoA + (R)-2-Hydroxyglutarate <=> Oxalate + 2-Hydroxyglutaryl-CoA

88517. R119957
   Oxalyl-CoA + (R)-3-Hydroxybutanoate <=> Oxalate + (S)-3-Hydroxybutanoyl-CoA

88518. R119580
   3-Oxopropanoate + (S)-3-Hydroxybutanoyl-CoA <=> (R)-3-Hydroxybutanoate + 3-Oxopropionyl-CoA

88519. R119524
   3-Oxopropanoate + (9Z,12Z,15Z)-Octadecatrienoyl-CoA <=> 3-Oxopropionyl-CoA + (9Z,12Z,15Z)-Octadecatrienoic acid

88520. R119526
   3-Oxopropanoate + (5Z,8Z,11Z,14Z,17Z)-Icosapentaenoyl-CoA <=> 3-Oxopropionyl-CoA + (5Z,8Z,11Z,14Z,17Z)-Icosapentaenoic acid

88521. R119536
   3-Oxopropanoate + (+)-7-Isojasmonic acid CoA <=> 3-Oxopropionyl-CoA + (-)-Jasmonic acid

88522. R119538
   3-Oxopropanoate + Docosanoyl-CoA <=> 3-Oxopropionyl-CoA + Docosanoic acid

88523. R119539
   3-Oxopropanoate + Tetracosanoyl-CoA <=> 3-Oxopropionyl-CoA + Tetracosanoic acid

88524. R119544
   3-Oxopropanoate + beta-Phenylalanoyl-CoA <=> 3-Oxopropionyl-CoA + L-beta-Phenylalanine

88525. R58806
   1-(p-Hydroxyphenyl)ethylamine + 3-Oxo-3-phenylpropanoate <=> 4'-Hydroxyacetophenone + L-beta-Phenylalanine

88526. R58897
   Peptidyl-L-lysyl-peptide + 3-Oxo-3-phenylpropanoate <=> Peptidyl-allysyl-peptide + L-beta-Phenylalanine

88527. R59031
   3,4-Dihydroxyphenylacetaldehyde + L-beta-Phenylalanine <=> Dopamine + 3-Oxo-3-phenylpropanoate

88528. R59032
   3,4-Dihydroxyphenylacetaldehyde + beta-Phenylalanoyl-CoA <=> Dopamine + Benzoyl acetyl-CoA

88529. R59035
   3,4-Dihydroxyphenylacetaldehyde + 3,5-Dihydroxy-phenylglycine <=> Dopamine + 3,5-Dihydroxyphenylglyoxylate

88530. R58901
   Peptidyl-L-lysyl-peptide + 3,5-Dihydroxyphenylglyoxylate <=> Peptidyl-allysyl-peptide + 3,5-Dihydroxy-phenylglycine

88531. R58898
   Peptidyl-L-lysyl-peptide + Benzoyl acetyl-CoA <=> Peptidyl-allysyl-peptide + beta-Phenylalanoyl-CoA

88532. R58807
   1-(p-Hydroxyphenyl)ethylamine + Benzoyl acetyl-CoA <=> 4'-Hydroxyacetophenone + beta-Phenylalanoyl-CoA

88533. R59077
   S-(4-Bromophenyl)-mercaptopyruvate + beta-Phenylalanoyl-CoA <=> S-(4-Bromophenyl)-L-cysteine + Benzoyl acetyl-CoA

88534. R59064
   S-(4-Bromophenyl)-mercaptopyruvate + N-Succinyl-LL-2,6-diaminoheptanedioate <=> S-(4-Bromophenyl)-L-cysteine + N-Succinyl-2-L-amino-6-oxoheptanedioate

88535. R59065
   S-(4-Bromophenyl)-L-cysteine + N-Acetyl-L-2-amino-6-oxopimelate <=> S-(4-Bromophenyl)-mercaptopyruvate + N6-Acetyl-LL-2,6-diaminoheptanedioate

88536. R59066
   S-(4-Bromophenyl)-mercaptopyruvate + 3-Methoxytyramine <=> S-(4-Bromophenyl)-L-cysteine + 3-Methoxy-4-hydroxyphenylacetaldehyde

88537. R59068
   S-(4-Bromophenyl)-mercaptopyruvate + L-Normetanephrine <=> S-(4-Bromophenyl)-L-cysteine + 3-Methoxy-4-hydroxyphenylglycolaldehyde

88538. R59069
   S-(4-Bromophenyl)-mercaptopyruvate + 5-Hydroxykynurenine <=> S-(4-Bromophenyl)-L-cysteine + 4-(2-Amino-5-hydroxyphenyl)-2,4-dioxobutanoate

88539. R59070
   S-(4-Bromophenyl)-mercaptopyruvate + 2,5-Diaminohexanoate <=> S-(4-Bromophenyl)-L-cysteine + 2-Amino-5-oxohexanoate

88540. R59071
   S-(4-Bromophenyl)-mercaptopyruvate + N-Methylhistamine <=> S-(4-Bromophenyl)-L-cysteine + Methylimidazole acetaldehyde

88541. R59072
   S-(4-Bromophenyl)-L-cysteine + Parapyruvate <=> S-(4-Bromophenyl)-mercaptopyruvate + 4-Hydroxy-4-methylglutamate

88542. R59073
   S-(4-Bromophenyl)-L-cysteine + 2-Oxo-3-hydroxy-4-phosphobutanoate <=> S-(4-Bromophenyl)-mercaptopyruvate + O-Phospho-4-hydroxy-L-threonine

88543. R59074
   S-(4-Bromophenyl)-mercaptopyruvate + Clavaminic acid <=> S-(4-Bromophenyl)-L-cysteine + Clavulanate-9-aldehyde

88544. R59076
   S-(4-Bromophenyl)-mercaptopyruvate + L-beta-Phenylalanine <=> S-(4-Bromophenyl)-L-cysteine + 3-Oxo-3-phenylpropanoate

88545. R59080
   S-(4-Bromophenyl)-mercaptopyruvate + 3,5-Dihydroxy-phenylglycine <=> S-(4-Bromophenyl)-L-cysteine + 3,5-Dihydroxyphenylglyoxylate

88546. R59128
   N-Acetyl-L-2-amino-6-oxopimelate + 3,5-Dihydroxy-phenylglycine <=> N6-Acetyl-LL-2,6-diaminoheptanedioate + 3,5-Dihydroxyphenylglyoxylate

88547. R59167
   N-Succinyl-2-L-amino-6-oxoheptanedioate + 3,5-Dihydroxy-phenylglycine <=> N-Succinyl-LL-2,6-diaminoheptanedioate + 3,5-Dihydroxyphenylglyoxylate

88548. R59208
   Methylimidazole acetaldehyde + 3,5-Dihydroxy-phenylglycine <=> N-Methylhistamine + 3,5-Dihydroxyphenylglyoxylate

88549. R59246
   2,5-Diaminohexanoate + 3,5-Dihydroxyphenylglyoxylate <=> 2-Amino-5-oxohexanoate + 3,5-Dihydroxy-phenylglycine

88550. R57518
   1-Phenylethylamine + 2-Amino-5-oxohexanoate <=> 2,5-Diaminohexanoate + Acetophenone

88551. R58799
   1-(p-Hydroxyphenyl)ethylamine + 2-Amino-5-oxohexanoate <=> 2,5-Diaminohexanoate + 4'-Hydroxyacetophenone

88552. R59118
   2,5-Diaminohexanoate + N-Acetyl-L-2-amino-6-oxopimelate <=> N6-Acetyl-LL-2,6-diaminoheptanedioate + 2-Amino-5-oxohexanoate

88553. R59089
   N6-Acetyl-LL-2,6-diaminoheptanedioate + Glyoxal <=> N-Acetyl-L-2-amino-6-oxopimelate + Aminoacetaldehyde

88554. R59090
   N6-Acetyl-LL-2,6-diaminoheptanedioate + 3''-Deamino-3''-oxonicotianamine <=> Nicotianamine + N-Acetyl-L-2-amino-6-oxopimelate

88555. R59130
   N-Succinyl-LL-2,6-diaminoheptanedioate + 3''-Deamino-3''-oxonicotianamine <=> N-Succinyl-2-L-amino-6-oxoheptanedioate + Nicotianamine

88556. R59113
   N6-Acetyl-LL-2,6-diaminoheptanedioate + N-Succinyl-2-L-amino-6-oxoheptanedioate <=> N-Succinyl-LL-2,6-diaminoheptanedioate + N-Acetyl-L-2-amino-6-oxopimelate

88557. R59129
   N-Succinyl-LL-2,6-diaminoheptanedioate + Glyoxal <=> N-Succinyl-2-L-amino-6-oxoheptanedioate + Aminoacetaldehyde

88558. R59134
   N-Succinyl-LL-2,6-diaminoheptanedioate + Hydroxypyruvaldehyde phosphate <=> N-Succinyl-2-L-amino-6-oxoheptanedioate + 3-Amino-2-oxopropyl phosphate

88559. R59137
   N-Succinyl-LL-2,6-diaminoheptanedioate + Pyruvophenone <=> N-Succinyl-2-L-amino-6-oxoheptanedioate + D-Cathinone

88560. R59144
   N-Succinyl-LL-2,6-diaminoheptanedioate + Methylselenopyruvate <=> N-Succinyl-2-L-amino-6-oxoheptanedioate + Se-Methyl-L-selenocysteine

88561. R59153
   N-Succinyl-2-L-amino-6-oxoheptanedioate + 3-Methoxytyramine <=> N-Succinyl-LL-2,6-diaminoheptanedioate + 3-Methoxy-4-hydroxyphenylacetaldehyde

88562. R59155
   N-Succinyl-2-L-amino-6-oxoheptanedioate + L-Normetanephrine <=> N-Succinyl-LL-2,6-diaminoheptanedioate + 3-Methoxy-4-hydroxyphenylglycolaldehyde

88563. R59156
   N-Succinyl-2-L-amino-6-oxoheptanedioate + 5-Hydroxykynurenine <=> N-Succinyl-LL-2,6-diaminoheptanedioate + 4-(2-Amino-5-hydroxyphenyl)-2,4-dioxobutanoate

88564. R59157
   N-Succinyl-2-L-amino-6-oxoheptanedioate + 2,5-Diaminohexanoate <=> N-Succinyl-LL-2,6-diaminoheptanedioate + 2-Amino-5-oxohexanoate

88565. R59158
   N-Succinyl-2-L-amino-6-oxoheptanedioate + N-Methylhistamine <=> N-Succinyl-LL-2,6-diaminoheptanedioate + Methylimidazole acetaldehyde

88566. R59159
   N-Succinyl-LL-2,6-diaminoheptanedioate + Parapyruvate <=> N-Succinyl-2-L-amino-6-oxoheptanedioate + 4-Hydroxy-4-methylglutamate

88567. R59160
   N-Succinyl-LL-2,6-diaminoheptanedioate + 2-Oxo-3-hydroxy-4-phosphobutanoate <=> N-Succinyl-2-L-amino-6-oxoheptanedioate + O-Phospho-4-hydroxy-L-threonine

88568. R59161
   N-Succinyl-2-L-amino-6-oxoheptanedioate + Clavaminic acid <=> N-Succinyl-LL-2,6-diaminoheptanedioate + Clavulanate-9-aldehyde

88569. R59162
   N-Succinyl-2-L-amino-6-oxoheptanedioate + Ethylendiamine dihydroiodide <=> N-Succinyl-LL-2,6-diaminoheptanedioate + Aminoacetaldehyde

88570. R59163
   N-Succinyl-2-L-amino-6-oxoheptanedioate + L-beta-Phenylalanine <=> N-Succinyl-LL-2,6-diaminoheptanedioate + 3-Oxo-3-phenylpropanoate

88571. R59164
   N-Succinyl-2-L-amino-6-oxoheptanedioate + beta-Phenylalanoyl-CoA <=> N-Succinyl-LL-2,6-diaminoheptanedioate + Benzoyl acetyl-CoA

88572. R134207
   ATP + Succinate + LL-2,6-Diaminoheptanedioate <=> Diphosphate + AMP + N-Succinyl-LL-2,6-diaminoheptanedioate

88573. R134518
   ATP + Succinate + LL-2,6-Diaminoheptanedioate <=> ADP + Orthophosphate + N-Succinyl-LL-2,6-diaminoheptanedioate

88574. R59125
   N-Acetyl-L-2-amino-6-oxopimelate + beta-Phenylalanoyl-CoA <=> N6-Acetyl-LL-2,6-diaminoheptanedioate + Benzoyl acetyl-CoA

88575. R59094
   N6-Acetyl-LL-2,6-diaminoheptanedioate + Hydroxypyruvaldehyde phosphate <=> N-Acetyl-L-2-amino-6-oxopimelate + 3-Amino-2-oxopropyl phosphate

88576. R59104
   N6-Acetyl-LL-2,6-diaminoheptanedioate + Methylselenopyruvate <=> N-Acetyl-L-2-amino-6-oxopimelate + Se-Methyl-L-selenocysteine

88577. R59114
   N-Acetyl-L-2-amino-6-oxopimelate + 3-Methoxytyramine <=> N6-Acetyl-LL-2,6-diaminoheptanedioate + 3-Methoxy-4-hydroxyphenylacetaldehyde

88578. R59116
   N-Acetyl-L-2-amino-6-oxopimelate + L-Normetanephrine <=> N6-Acetyl-LL-2,6-diaminoheptanedioate + 3-Methoxy-4-hydroxyphenylglycolaldehyde

88579. R59117
   N-Acetyl-L-2-amino-6-oxopimelate + 5-Hydroxykynurenine <=> N6-Acetyl-LL-2,6-diaminoheptanedioate + 4-(2-Amino-5-hydroxyphenyl)-2,4-dioxobutanoate

88580. R59119
   N-Methylhistamine + N-Acetyl-L-2-amino-6-oxopimelate <=> N6-Acetyl-LL-2,6-diaminoheptanedioate + Methylimidazole acetaldehyde

88581. R59120
   N6-Acetyl-LL-2,6-diaminoheptanedioate + Parapyruvate <=> N-Acetyl-L-2-amino-6-oxopimelate + 4-Hydroxy-4-methylglutamate

88582. R59121
   N6-Acetyl-LL-2,6-diaminoheptanedioate + 2-Oxo-3-hydroxy-4-phosphobutanoate <=> N-Acetyl-L-2-amino-6-oxopimelate + O-Phospho-4-hydroxy-L-threonine

88583. R59122
   N-Acetyl-L-2-amino-6-oxopimelate + Clavaminic acid <=> N6-Acetyl-LL-2,6-diaminoheptanedioate + Clavulanate-9-aldehyde

88584. R59123
   N-Acetyl-L-2-amino-6-oxopimelate + Ethylendiamine dihydroiodide <=> N6-Acetyl-LL-2,6-diaminoheptanedioate + Aminoacetaldehyde

88585. R59124
   N-Acetyl-L-2-amino-6-oxopimelate + L-beta-Phenylalanine <=> N6-Acetyl-LL-2,6-diaminoheptanedioate + 3-Oxo-3-phenylpropanoate

88586. R131343
   N6-Acetyl-LL-2,6-diaminoheptanedioate <=> CO2 + N2-Acetyl-L-lysine

88587. R59823
   5-Aminopentanal + N2-Acetyl-L-aminoadipate semialdehyde <=> Glutaral + N2-Acetyl-L-lysine

88588. R59806
   5-Aminopentanal + gamma-Glutamyl-gamma-aminobutyraldehyde <=> Glutaral + gamma-L-Glutamylputrescine

88589. R59807
   5-Aminopentanal + Citalopram aldehyde <=> Glutaral + Didemethylcitalopram

88590. R59808
   5-Aminopentanal + 2-Oxo-8-methylthiooctanoic acid <=> Glutaral + Tetrahomomethionine

88591. R59809
   5-Aminopentanal + 2-Oxo-9-methylthiononanoic acid <=> Glutaral + Pentahomomethionine

88592. R59810
   5-Aminopentanal + 2-Oxo-10-methylthiodecanoic acid <=> Glutaral + Hexahomomethionine

88593. R59811
   5-Aminopentanal + 2-Oxo-5-methylthiopentanoic acid <=> Glutaral + Homomethionine

88594. R59812
   5-Aminopentanal + 2-Oxo-6-methylthiohexanoic acid <=> Glutaral + Dihomomethionine

88595. R59813
   5-Aminopentanal + 2-Oxo-7-methylthioheptanoic acid <=> Glutaral + Trihomomethionine

88596. R59814
   Glutaral + Nocardicin C <=> 5-Aminopentanal + Nocardicin D

88597. R59815
   5-Aminopentanal + Deamino-alpha-keto-demethylphosphinothricin <=> Glutaral + Demethylphosphinothricin

88598. R59816
   5-Aminopentanal + LysW-gamma-L-alpha-aminoadipate 6-semialdehyde <=> Glutaral + LysW-gamma-L-lysine

88599. R59817
   5-Aminopentanal + 2-Oxo-4-phenylbutyric acid <=> Glutaral + L-Homophenylalanine

88600. R59818
   Glutaral + (2R,3R)-3-Methylornithinyl-N6-lysine <=> 5-Aminopentanal + (2R,3R)-3-Methylglutamyl-5-semialdehyde-N6-lysine

88601. R59819
   5-Aminopentanal + 2'-Deamino-2'-hydroxy-6'-dehydroparomamine <=> Glutaral + 2'-Deamino-2'-hydroxyneamine

88602. R59820
   5-Aminopentanal + (3S)-2-Oxo-3-phenylbutanoate <=> Glutaral + (2S,3S)-3-Methylphenylalanine

88603. R59821
   5-Aminopentanal + C20911 <=> Glutaral + C20912

88604. R59822
   5-Aminopentanal + LysW-L-glutamate 5-semialdehyde <=> Glutaral + LysW-L-ornithine

88605. R59306
   4-Oxoglutaramate + LysW-L-ornithine <=> Isoglutamine + LysW-L-glutamate 5-semialdehyde

88606. R59293
   4-Oxoglutaramate + L-Homophenylalanine <=> Isoglutamine + 2-Oxo-4-phenylbutyric acid

88607. R59294
   4-Oxoglutaramate + Ethylendiamine dihydroiodide <=> Aminoacetaldehyde + Isoglutamine

88608. R59295
   4-Oxoglutaramate + Homomethionine <=> Isoglutamine + 2-Oxo-5-methylthiopentanoic acid

88609. R59297
   Isoglutamine + 2-Oxo-7-methylthioheptanoic acid <=> 4-Oxoglutaramate + Trihomomethionine

88610. R59334
   3-Methoxytyramine + 2-Oxo-7-methylthioheptanoic acid <=> 3-Methoxy-4-hydroxyphenylacetaldehyde + Trihomomethionine

88611. R59369
   L-Normetanephrine + 2-Oxo-7-methylthioheptanoic acid <=> 3-Methoxy-4-hydroxyphenylglycolaldehyde + Trihomomethionine

88612. R59407
   5-Hydroxykynurenine + 2-Oxo-7-methylthioheptanoic acid <=> 4-(2-Amino-5-hydroxyphenyl)-2,4-dioxobutanoate + Trihomomethionine

88613. R59440
   3-Aminopropanal + 2-Oxo-7-methylthioheptanoic acid <=> Trihomomethionine + Malonaldehyde

88614. R59472
   Se-Methyl-L-selenocysteine + 2-Oxo-7-methylthioheptanoic acid <=> Trihomomethionine + Methylselenopyruvate

88615. R59507
   4-Hydroxy-4-methylglutamate + 2-Oxo-7-methylthioheptanoic acid <=> Parapyruvate + Trihomomethionine

88616. R59538
   2-Oxo-3-hydroxy-4-phosphobutanoate + Trihomomethionine <=> O-Phospho-4-hydroxy-L-threonine + 2-Oxo-7-methylthioheptanoic acid

88617. R59570
   Clavaminic acid + 2-Oxo-7-methylthioheptanoic acid <=> Clavulanate-9-aldehyde + Trihomomethionine

88618. R59597
   Glyoxal + Trihomomethionine <=> Aminoacetaldehyde + 2-Oxo-7-methylthioheptanoic acid

88619. R59622
   2-Oxo-7-methylthioheptanoic acid + Ethylendiamine dihydroiodide <=> Aminoacetaldehyde + Trihomomethionine

88620. R59649
   2-Oxo-7-methylthioheptanoic acid + L-beta-Phenylalanine <=> 3-Oxo-3-phenylpropanoate + Trihomomethionine

88621. R59673
   beta-Phenylalanoyl-CoA + 2-Oxo-7-methylthioheptanoic acid <=> Benzoyl acetyl-CoA + Trihomomethionine

88622. R59699
   Amphetamine + 2-Oxo-7-methylthioheptanoic acid <=> Phenylacetone + Trihomomethionine

88623. R59682
   Phenylacetone + beta-Phenylalanoyl-CoA <=> Benzoyl acetyl-CoA + Amphetamine

88624. R59205
   Methylimidazole acetaldehyde + beta-Phenylalanoyl-CoA <=> N-Methylhistamine + Benzoyl acetyl-CoA

88625. R59171
   N-Methylhistamine + Glyoxal <=> Methylimidazole acetaldehyde + Aminoacetaldehyde

88626. R59172
   N-Methylhistamine + 3''-Deamino-3''-oxonicotianamine <=> Nicotianamine + Methylimidazole acetaldehyde

88627. R59211
   2,5-Diaminohexanoate + 3''-Deamino-3''-oxonicotianamine <=> Nicotianamine + 2-Amino-5-oxohexanoate

88628. R59247
   Nicotianamine + Glyoxal <=> Aminoacetaldehyde + 3''-Deamino-3''-oxonicotianamine

88629. R59251
   Nicotianamine + Hydroxypyruvaldehyde phosphate <=> 3-Amino-2-oxopropyl phosphate + 3''-Deamino-3''-oxonicotianamine

88630. R59254
   Nicotianamine + Pyruvophenone <=> D-Cathinone + 3''-Deamino-3''-oxonicotianamine

88631. R59261
   Nicotianamine + Methylselenopyruvate <=> Se-Methyl-L-selenocysteine + 3''-Deamino-3''-oxonicotianamine

88632. R59270
   3-Methoxytyramine + 3''-Deamino-3''-oxonicotianamine <=> Nicotianamine + 3-Methoxy-4-hydroxyphenylacetaldehyde

88633. R59272
   L-Normetanephrine + 3''-Deamino-3''-oxonicotianamine <=> Nicotianamine + 3-Methoxy-4-hydroxyphenylglycolaldehyde

88634. R59273
   5-Hydroxykynurenine + 3''-Deamino-3''-oxonicotianamine <=> Nicotianamine + 4-(2-Amino-5-hydroxyphenyl)-2,4-dioxobutanoate

88635. R59274
   Nicotianamine + Parapyruvate <=> 4-Hydroxy-4-methylglutamate + 3''-Deamino-3''-oxonicotianamine

88636. R59275
   Nicotianamine + 2-Oxo-3-hydroxy-4-phosphobutanoate <=> O-Phospho-4-hydroxy-L-threonine + 3''-Deamino-3''-oxonicotianamine

88637. R59276
   Clavaminic acid + 3''-Deamino-3''-oxonicotianamine <=> Nicotianamine + Clavulanate-9-aldehyde

88638. R59277
   3''-Deamino-3''-oxonicotianamine + Ethylendiamine dihydroiodide <=> Nicotianamine + Aminoacetaldehyde

88639. R59278
   3''-Deamino-3''-oxonicotianamine + L-beta-Phenylalanine <=> Nicotianamine + 3-Oxo-3-phenylpropanoate

88640. R59279
   3''-Deamino-3''-oxonicotianamine + beta-Phenylalanoyl-CoA <=> Nicotianamine + Benzoyl acetyl-CoA

88641. R59282
   3,5-Dihydroxy-phenylglycine + 3''-Deamino-3''-oxonicotianamine <=> Nicotianamine + 3,5-Dihydroxyphenylglyoxylate

88642. R59321
   4-Oxoglutaramate + 3,5-Dihydroxy-phenylglycine <=> 3,5-Dihydroxyphenylglyoxylate + Isoglutamine

88643. R59357
   3-Methoxy-4-hydroxyphenylacetaldehyde + 3,5-Dihydroxy-phenylglycine <=> 3-Methoxytyramine + 3,5-Dihydroxyphenylglyoxylate

88644. R59391
   3-Methoxy-4-hydroxyphenylglycolaldehyde + 3,5-Dihydroxy-phenylglycine <=> L-Normetanephrine + 3,5-Dihydroxyphenylglyoxylate

88645. R59427
   4-(2-Amino-5-hydroxyphenyl)-2,4-dioxobutanoate + 3,5-Dihydroxy-phenylglycine <=> 5-Hydroxykynurenine + 3,5-Dihydroxyphenylglyoxylate

88646. R59459
   3,5-Dihydroxy-phenylglycine + Malonaldehyde <=> 3-Aminopropanal + 3,5-Dihydroxyphenylglyoxylate

88647. R59490
   Se-Methyl-L-selenocysteine + 3,5-Dihydroxyphenylglyoxylate <=> 3,5-Dihydroxy-phenylglycine + Methylselenopyruvate

88648. R59186
   N-Methylhistamine + Methylselenopyruvate <=> Se-Methyl-L-selenocysteine + Methylimidazole acetaldehyde

88649. R59225
   2,5-Diaminohexanoate + Methylselenopyruvate <=> Se-Methyl-L-selenocysteine + 2-Amino-5-oxohexanoate

88650. R59310
   4-Oxoglutaramate + Se-Methyl-L-selenocysteine <=> Isoglutamine + Methylselenopyruvate

88651. R59299
   4-Oxoglutaramate + Demethylphosphinothricin <=> Isoglutamine + Deamino-alpha-keto-demethylphosphinothricin

88652. R59300
   4-Oxoglutaramate + LysW-gamma-L-lysine <=> Isoglutamine + LysW-gamma-L-alpha-aminoadipate 6-semialdehyde

88653. R59303
   4-Oxoglutaramate + L-beta-Phenylalanine <=> 3-Oxo-3-phenylpropanoate + Isoglutamine

88654. R59307
   4-Oxoglutaramate + 3-Methoxytyramine <=> 3-Methoxy-4-hydroxyphenylacetaldehyde + Isoglutamine

88655. R59308
   4-Oxoglutaramate + L-Normetanephrine <=> 3-Methoxy-4-hydroxyphenylglycolaldehyde + Isoglutamine

88656. R59311
   4-Oxoglutaramate + 5-Hydroxykynurenine <=> 4-(2-Amino-5-hydroxyphenyl)-2,4-dioxobutanoate + Isoglutamine

88657. R59312
   4-Oxoglutaramate + 4-Hydroxy-4-methylglutamate <=> Parapyruvate + Isoglutamine

88658. R59313
   2-Oxo-3-hydroxy-4-phosphobutanoate + Isoglutamine <=> 4-Oxoglutaramate + O-Phospho-4-hydroxy-L-threonine

88659. R59314
   4-Oxoglutaramate + Clavaminic acid <=> Clavulanate-9-aldehyde + Isoglutamine

88660. R59315
   Glyoxal + Isoglutamine <=> 4-Oxoglutaramate + Aminoacetaldehyde

88661. R59317
   Isoglutamine + Pyruvophenone <=> 4-Oxoglutaramate + D-Cathinone

88662. R59320
   Isoglutamine + Hydroxypyruvaldehyde phosphate <=> 4-Oxoglutaramate + 3-Amino-2-oxopropyl phosphate

88663. R130380
   H2O + 4-Oxoglutaramate <=> CO2 + Ammonia + Succinate semialdehyde

88664. R131417
   Succinate semialdehyde <=> CO2 + Propanal

88665. R131881
   2 Propanal <=> 4-Hydroxyhexan-3-one

88666. R133205
   (R)-1-Aminopropan-2-ol <=> Ammonia + Propanal

88667. R133583
   (2R)-1,2-Epoxypropane <=> Propanal

88668. R131884
   Glyoxylate + Succinate semialdehyde <=> 2-Hydroxy-3-oxoadipate

88669. R131241
   H2O + 2-Chloro-3-oxoadipate <=> Cl- + 2-Hydroxy-3-oxoadipate

88670. R22189
   2 H+ + 2-Hydroxy-6-oxo-6-(4'-chlorophenyl)-hexa-2,4-dienoate <=> Cl- + 2-Hydroxy-6-oxo-6-phenylhexa-2,4-dienoate

88671. R131751
   2-Hydroxy-6-oxo-6-(2-carboxyphenyl)-hexa-2,4-dienoate <=> CO2 + 2-Hydroxy-6-oxo-6-phenylhexa-2,4-dienoate